One subsystem of GCF_001421965 (apachecolab/GEM-Generation-Pipeline), a genome-scale metabolic model of an organism or community that the file does not name: 3 reactions and 2 genes.
The model file names no subsystems; reactions are grouped by the subsystem or pathway that their identifiers have in BiGG, VMH, KEGG or MetaCyc, so a group may be only a fragment of its pathway.

- 4-aminobenzoate-glutamate + H2O + H+ <-> 4-Aminobenzoate + D-Glutamate in the cytosol. DACL, encoded by WP_055996362.1.
- 2 Amino 4 hydroxy 6 hydroxymethyl 7 8 dihydropteridine + 4-Aminobenzoate -> Dihydropteroate + H2O in the cytosol. Dihydropteroate synthase, encoded by WP_235531635.1.
- Dihydroneopterin -> 2 Amino 4 hydroxy 6 hydroxymethyl 7 8 dihydropteridine + Glycolaldehyde in the cytosol. Dihydroneopterin aldolase, no gene assigned.

Subsystem: Folate biosynthesis